A KEGG organism pathway
Organism: Sulfitobacter sp. JL08 (Prokaryotes > Bacteria > Alphaproteobacteria > Sulfitobacter)
Projected from a reference pathway through KEGG orthologs, so not all of it need apply to this organism.

## Reaction sequence 1
Step 1: D-Fructose 6-phosphate => D-Glucosamine 6-phosphate. L-Glutamine + D-Fructose 6-phosphate <=> L-Glutamate + D-Glucosamine 6-phosphate (R00768, EC 2.6.1.16). Catalysed by glutamine---fructose-6-phosphate transaminase (isomerizing): glmS (C1J05_13415).
Step 2: D-Glucosamine 6-phosphate <=> alpha-D-Glucosamine 1-phosphate. alpha-D-Glucosamine 1-phosphate <=> D-Glucosamine 6-phosphate (R02060, EC 5.4.2.10). Catalysed by phosphoglucosamine mutase: C1J05_05700.
Step 3: alpha-D-Glucosamine 1-phosphate => N-Acetyl-alpha-D-glucosamine 1-phosphate. Acetyl-CoA + alpha-D-Glucosamine 1-phosphate <=> CoA + N-Acetyl-alpha-D-glucosamine 1-phosphate (R05332, EC 2.3.1.157). Catalysed by bifunctional UDP-N-acetylglucosamine pyrophosphorylase / glucosamine-1-phosphate N-acetyltransferase: glmU (C1J05_13410).
Step 4: N-Acetyl-alpha-D-glucosamine 1-phosphate => UDP-N-acetyl-alpha-D-glucosamine. UTP + N-Acetyl-alpha-D-glucosamine 1-phosphate <=> Diphosphate + UDP-N-acetyl-alpha-D-glucosamine (R00416, EC 2.7.7.23). Catalysed by bifunctional UDP-N-acetylglucosamine pyrophosphorylase / glucosamine-1-phosphate N-acetyltransferase: glmU.
Step 5: UDP-N-acetyl-alpha-D-glucosamine => UDP-N-acetyl-3-(1-carboxyvinyl)-D-glucosamine. Phosphoenolpyruvate + UDP-N-acetyl-alpha-D-glucosamine <=> UDP-N-acetyl-3-(1-carboxyvinyl)-D-glucosamine + Orthophosphate (R00660, EC 2.5.1.7). Catalysed by UDP-N-acetylglucosamine 1-carboxyvinyltransferase: murA (C1J05_15770).
Step 6: UDP-N-acetyl-3-(1-carboxyvinyl)-D-glucosamine => UDP-N-acetylmuramate. UDP-N-acetylmuramate + NAD+ <=> UDP-N-acetyl-3-(1-carboxyvinyl)-D-glucosamine + NADH + H+ (R03191, EC 1.3.1.98). Catalysed by UDP-N-acetylmuramate dehydrogenase: C1J05_13640. Alternatively: UDP-N-acetylmuramate + NADP+ <=> UDP-N-acetyl-3-(1-carboxyvinyl)-D-glucosamine + NADPH + H+ (R03192, EC 1.3.1.98). Catalysed by UDP-N-acetylmuramate dehydrogenase: C1J05_13640.

## Reaction sequence 2
Step 1: alpha-D-Glucose => alpha-D-Glucose 6-phosphate. ATP + alpha-D-Glucose <=> ADP + alpha-D-Glucose 6-phosphate (R01786, EC 2.7.1.2). Catalysed by glucokinase: C1J05_03135.
Step 2: alpha-D-Glucose 6-phosphate <=> D-Glucose 1-phosphate. D-Glucose 1-phosphate <=> alpha-D-Glucose 6-phosphate (R00959, EC 5.4.2.2). Catalysed by phosphomannomutase / phosphoglucomutase: C1J05_16395.
Step 3: D-Glucose 1-phosphate <=> UDP-glucose. UTP + D-Glucose 1-phosphate <=> Diphosphate + UDP-glucose (R00289, EC 2.7.7.9). Catalysed by UTP--glucose-1-phosphate uridylyltransferase: galU (C1J05_20340).

## Reaction sequence 3
Step 1: D-Fructose 6-phosphate <=> D-Mannose 6-phosphate. D-Mannose 6-phosphate <=> D-Fructose 6-phosphate (R00772, EC 5.3.1.8). Catalysed by mannose-1-phosphate guanylyltransferase / mannose-6-phosphate isomerase: C1J05_21130.
Step 2: D-Mannose 6-phosphate <=> D-Mannose 1-phosphate (R01818, EC 5.4.2.8). Catalysed by phosphomannomutase / phosphoglucomutase: C1J05_16395.
Step 3: D-Mannose 1-phosphate <=> GDP-mannose. GTP + D-Mannose 1-phosphate <=> Diphosphate + GDP-mannose (R00885, EC 2.7.7.13). Catalysed by mannose-1-phosphate guanylyltransferase / mannose-6-phosphate isomerase: C1J05_21130.
Step 4: GDP-mannose => GDP-4-dehydro-6-deoxy-D-mannose. GDP-mannose <=> GDP-4-dehydro-6-deoxy-D-mannose + H2O (R00888, EC 4.2.1.47). Catalysed by GDPmannose 4,6-dehydratase: gmd (C1J05_21135), C1J05_06095.
Step 5: GDP-4-dehydro-6-deoxy-D-mannose => GDP-4-amino-4,6-dideoxy-alpha-D-mannose. GDP-4-amino-4,6-dideoxy-alpha-D-mannose + 2-Oxoglutarate <=> GDP-4-dehydro-6-deoxy-D-mannose + L-Glutamate (R10460, EC 2.6.1.102). Catalysed by perosamine synthetase: C1J05_06600.

## Reaction sequence 4
Step 1: UDP-glucose => UDP-glucuronate. UDP-glucose + H2O + 2 NAD+ <=> UDP-glucuronate + 2 NADH + 2 H+ (R00286, EC 1.1.1.22). Catalysed by UDPglucose 6-dehydrogenase: C1J05_20880.
Step 2: UDP-glucuronate <=> UDP-D-galacturonate (R01385, EC 5.1.3.6). Catalysed by UDP-glucuronate 4-epimerase: C1J05_18900.

## Reaction sequence 5 (genes listed for only part of it)
Step 1: 1,6-Anhydro-N-acetyl-beta-muramate => N-Acetylmuramic acid 6-phosphate. ATP + 1,6-Anhydro-N-acetyl-beta-muramate + H2O <=> ADP + N-Acetylmuramic acid 6-phosphate (R12755, EC 2.7.1.170). Catalysed by anhydro-N-acetylmuramic acid kinase: C1J05_12425.
Step 2: N-Acetylmuramic acid 6-phosphate => N-Acetylmuramate. Reaction R11785. No gene is listed for this step.
Step 3: N-Acetylmuramate => N-Acetylmuramic acid alpha-1-phosphate. N-Acetylmuramate + ATP <=> N-Acetylmuramic acid alpha-1-phosphate + ADP (R11024, EC 2.7.1.221). Catalysed by N-acetylmuramate 1-kinase: C1J05_20750.
Step 4: N-Acetylmuramic acid alpha-1-phosphate => UDP-N-acetylmuramate. N-Acetylmuramic acid alpha-1-phosphate + UTP <=> UDP-N-acetylmuramate + Diphosphate (R11025, EC 2.7.7.99). Catalysed by N-acetyl-alpha-D-muramate 1-phosphate uridylyltransferase: C1J05_20745.

## Further reactions
- UDP-glucuronate => UDP-D-xylose. UDP-glucuronate <=> UDP-D-xylose + CO2 (R01384, EC 4.1.1.35). Catalysed by UDP-glucuronate decarboxylase: C1J05_05955.
- UDP-glucose <=> UDP-alpha-D-galactose (R00291, EC 5.1.3.2). Catalysed by UDP-glucose 4-epimerase: galE (C1J05_20335).
- N-Acetyl-D-glucosamine => N-Acetyl-alpha-D-glucosamine 1-phosphate. N-Acetyl-D-glucosamine + ATP <=> N-Acetyl-alpha-D-glucosamine 1-phosphate + ADP (R08968, EC 2.7.1.162, 2.7.1.-). Catalysed by N-acetylmuramate 1-kinase: C1J05_20750.
- Chitobiose => N-Acetyl-D-glucosamine. Chitobiose + H2O <=> 2 N-Acetyl-D-glucosamine (R00022, EC 3.2.1.52). Catalysed by beta-N-acetylhexosaminidase: C1J05_12530.
- alpha-D-Glucose 6-phosphate <=> beta-D-Fructose 6-phosphate (R02740, EC 5.3.1.9). Catalysed by glucose-6-phosphate isomerase: C1J05_09900.
- alpha-D-Glucose 6-phosphate <=> D-Fructose 6-phosphate (R13199, EC 5.3.1.9). Catalysed by glucose-6-phosphate isomerase: C1J05_09900.
- D-Mannose => D-Mannose 6-phosphate. Protein N(pi)-phospho-L-histidine + D-Mannose <=> Protein histidine + D-Mannose 6-phosphate (R02630, EC 2.7.1.191). Catalysed by mannose PTS system EIIA component: C1J05_02135.
- GDP-L-fucose <=> GDP-4-dehydro-6-deoxy-D-mannose. GDP-L-fucose + NADP+ <=> GDP-4-dehydro-6-deoxy-D-mannose + NADPH + H+ (R05692, EC 1.1.1.271). Catalysed by GDP-L-fucose synthase: C1J05_21140.

## Other genes on the map
- C1J05_01385: nucleotide sugar dehydrogenase [K02474; EC 1.1.1.136, 1.1.1.-]
- C1J05_06025: gfo/Idh/MocA family oxidoreductase [K13020; EC 1.1.1.335]

The pathway described above: Amino sugar and nucleotide sugar metabolism - Sulfitobacter sp. JL08
KEGG pathway suli00520
Class: Metabolism > Glycan biosynthesis and metabolism

## Modules complete in this genome
- UDP-Glc biosynthesis, Glc => UDP-Glc (M00549)
- UDP-GlcNAc biosynthesis, prokaryotes, Fru-6P => UDP-GlcNAc (M00909)
- UDP-MurNAc biosynthesis, Fru-6P => UDP-MurNAc (M00995)
- UDP-GlcA/GalA biosynthesis, UDP-Glc => UDP-GlcA => UDP-GalA (M00999)
- GDP-D-Rha4N biosynthesis, Fru-6P => GDP-D-Rha4N (M01006)
- GDP-Man biosynthesis, Fru-6P => GDP-Man (M01000)
